One subsystem of AGORA2 Salmonella enterica subsp enterica serovar Typhimurium str STm6, a genome-scale metabolic model of Salmonella enterica subsp enterica serovar Typhimurium str STm6, version 2.01: 12 reactions and 23 genes.

reaction | equation | compartment | EC | gene rule | PMID
Alanine Racemase | L-alanine ⇌ D-alanine | cytosol | 5.1.1.1 | (B575_RS41165 or B575_RS36675) or (WP_000683247.1 or B575_RS42415) | -
D-alanine--D-alanine ligase (EC 6.3.2.4) | 2 D-alanine + ATP → ADP + D-Alanyl-D-alanine + proton + hydrogenphosphate | cytosol | 6.3.2.4 | - | -
D-Amino acid dehydrogenase | D-alanine + Flavin adenine dinucleotide oxidized + Water → Flavin adenine dinucleotide reduced + Ammonium + Pyruvate | cytosol | 1.4.99.1 | B575_RS36670 | -
N-Acetyl-L-Aspartate Amidohydrolase | N-acetyl-L-aspartate(2-) + Water → Acetate + L-aspartate | cytosol | 3.5.1.15 | B575_RS40295 | -
Argininosuccinate Synthase | L-aspartate + ATP + L-citrulline → AMP + N(omega)-(L-Arginino)succinate + proton + Diphosphate | cytosol | 6.3.4.5 | WP_000207654.1 or B575_RS46410 | -
Argininosuccinate Lyase | N(omega)-(L-Arginino)succinate ⇌ L-arginine + Fumarate | cytosol | 4.3.2.1 | WP_001230051.1 or B575_RS32380 | -
Asparagine Synthase (Glutamine-Hydrolysing) | L-aspartate + ATP + L-glutamine + Water → AMP + L-asparagine + L-glutamate + proton + Diphosphate | cytosol | 6.3.5.4 | B575_RS50585 | -
L Aspartate ammonia ligase ADP forming | L-aspartate + ATP + Ammonium ⇌ ADP + L-asparagine + proton + hydrogenphosphate | cytosol | - | WP_000943932.1 or WP_000442833.1 or B575_RS47155 | -
L-Asparagine Amidohydrolase / Cyanoamino Acid Metabolism / Nitrogen Metabolism Ec:3.5.1.1 Ec:3.5.1.38 | L-asparagine + Water → L-aspartate + Ammonium | cytosol | 3.5.1.38 | WP_000702755.1 or B575_RS47320 or B575_RS52080 or B575_RS28630 | -
asparagine synthetase | L-aspartate + ATP + Ammonium → AMP + L-asparagine + proton + Diphosphate | cytosol | 6.3.1.1 | B575_RS36145 | -
L-aspartase | L-aspartate → Fumarate + Ammonium | cytosol | 4.3.1.1 | B575_RS41545 or WP_000069440.1 | -
Aspartate Transaminase | 2-Oxoglutarate + L-aspartate ⇌ L-glutamate + Oxaloacetate | cytosol | 2.6.1.1 | WP_000462653.1 or B575_RS40785 | -

Subsystem: Alanine and aspartate metabolism